bile acids degradation in Anaerostipes caccae L1-92
Subsystem of Generated by homology with MetaCyc database (JunGeng/Microbiota-D3), a genome-scale metabolic model of Anaerostipes caccae L1-92. It holds 7 reactions and 4 genes.

- glycocholate + H2O → cholate + glycine in the system. glycocholate hydrolase (EC 3.5.1.24), encoded by WP_039946536.1. Rhea 19354; KEGG R05835.
- 3-oxocholoyl-CoA + NAD+ → 7alpha,12alpha-dihydroxy-3-oxochol-4-en-24-oyl-CoA + NADH + H+ in the system. 3-oxo-choloyl-CoA dehydrogenase (EC 1.3.1.115), encoded by LCQ53_RS14360 [WP_009289824.1].
- 12alpha-hydroxy-3-oxochol-4,6-dien-24-oyl-CoA + NADH + H+ → 12alpha-hydroxy-3-oxochol-4-en-24-oyl-CoA + NAD+ in the system. 12alpha-hydroxy-3-oxochol-4,6-dien-24-oyl-CoA 6-reductase (EC 1.3.1.114), encoded by WP_006567164.1 or WP_006568908.1.
- 12alpha-hydroxy-3-oxochol-4-en-24-oyl-CoA + NADH + H+ → 12alpha-hydroxy-3-oxocholan-24-oyl-CoA + NAD+ in the system. 12alpha-hydroxy-3-oxochol-4-en-24-oyl-CoA 4-reductase (EC 1.3.1.114), encoded by WP_006567164.1 or WP_006568908.1.
- 3-oxochol-4,6-dien-24-oyl-CoA + NADH + H+ → 3-oxochol-4-en-24-oyl-CoA + NAD+ in the system. 3-oxochol-4,6-dien-24-oyl-CoA 6-reductase (EC 1.3.1.114), encoded by WP_006567164.1 or WP_006568908.1.
- 3-oxochol-4-en-24-oyl-CoA + NADH + H+ → 3-oxocholan-24-oyl-CoA + NAD+ in the system. 3-oxochol-4-en-24-oyl-CoA 4-reductase (EC 1.3.1.114), encoded by WP_006567164.1 or WP_006568908.1.
- 3-oxochenodeoxycholoyl-CoA + NAD+ → 7alpha-hydroxy-3-oxochol-4-en-24-oyl-CoA + NADH + H+ in the system. 7alpha-hydroxy-3-oxochol-4-en-24-oyl-CoA dehydrogenase (EC 1.3.1.115), encoded by LCQ53_RS14360 [WP_009289824.1].